SRR9222281.asm1 (Gibbons-Lab/2021_microbiome_course_data): Alanine and Aspartate Metabolism
Organism: an organism or community that the file does not name
11 reactions and 28 genes.
The model file names no subsystems; reactions are grouped by the subsystem or pathway that their identifiers have in BiGG, VMH, KEGG or MetaCyc, so a group may be only a fragment of its pathway.

1. Alanine racemase, EC 5.1.1.1
   L-Alanine <=> D-Alanine  (cytosol)
   Genes: k141_1483_28 or k141_1743_3 or k141_2128_47 or k141_312_53

2. D-Amino acid dehydrogenase, EC 1.4.99.1
   D-Alanine + Flavin adenine dinucleotide oxidized + H2O => Flavin adenine dinucleotide reduced + Ammonium + Pyruvate  (cytosol)
   Genes: k141_312_54

3. L-alanine transaminase, EC 2.6.1.2
   2-Oxoglutarate + L-Alanine <=> L-Glutamate + Pyruvate  (cytosol)
   Genes: k141_1437_9 or k141_2025_109 or k141_2025_186 or k141_2232_20 or k141_2362_2

4. Aspartate transaminase, EC 2.6.1.1
   2-Oxoglutarate + L-Aspartate <=> L-Glutamate + Oxaloacetate  (cytosol)
   Genes: k141_1280_2 or k141_1437_9 or k141_2025_186 or k141_2128_48 or k141_2232_20 or k141_2288_11 or k141_2362_2 or k141_2412_131 or k141_857_2

5. L-asparaginase, EC 3.5.1.1, 3.5.1.38, 3.5.5.4
   L-Asparagine + H2O => L-Aspartate + Ammonium  (periplasm)
   Genes: k141_1483_19 or k141_2288_156

6. Aspartate racemase, EC 5.1.1.13
   D-Aspartate <=> L-Aspartate  (cytosol)
   Genes: k141_1483_162

7. Asparagine synthase (glutamine-hydrolysing), EC 6.3.5.4
   L-Aspartate + ATP + L-Glutamine + H2O => AMP + L-Asparagine + L-Glutamate + H+ + Diphosphate  (cytosol)
   Genes: k141_1204_2 or k141_2025_40 or k141_2232_81

8. L-asparaginase, EC 3.5.1.1, 3.5.1.38, 3.5.5.4
   L-Asparagine + H2O => L-Aspartate + Ammonium  (cytosol)
   Genes: k141_1016_2 or k141_1483_19 or k141_2025_40 or k141_2288_156 or k141_2331_1 or k141_2412_27

9. Asparagine synthetase, EC 6.3.1.1, 6.3.5.4
   L-Aspartate + ATP + Ammonium => AMP + L-Asparagine + H+ + Diphosphate  (cytosol)
   Genes: k141_1117_3 or k141_115_78 or k141_1483_19 or k141_2232_81

10. L-aspartate oxidase, EC 1.4.3.16, 1.4.3.2
   L-Aspartate + H2O + O2 => Hydrogen peroxide + Ammonium + Oxaloacetate  (cytosol)
   Genes: k141_9_127

11. L-aspartase, EC 4.3.1.1
   L-Aspartate => Fumarate + Ammonium  (cytosol)
   Genes: k141_2128_132